Glycolysis / Gluconeogenesis in Helicobacter pylori PeCan4
Subsystem of 765963.4 (emmamglass/PATHGENN), a genome-scale metabolic model of Helicobacter pylori PeCan4. It holds 16 reactions and 21 genes.
The model file names no subsystems; reactions are grouped by the subsystem or pathway that their identifiers have in BiGG, VMH, KEGG or MetaCyc, so a group may be only a fragment of its pathway.
The model names genes by KEGG entries, such as hpc:HPPC_07615. These are probably homologs, not this organism's own genes.

reaction | equation | compartment | EC | gene rule | PMID
D-fructose 1,6-diphosphatase | 1,6-di-O-phosphonato-beta-D-fructofuranose + H2O ⇌ Phosphate + 6-O-phosphonato-beta-D-fructofuranose | cytosol | 3.1.3.11 | hpc:HPPC_07615 | -
RXN-6182 | 6-O-phosphonato-alpha-D-glucopyranose ⇌ 6-O-phosphonato-beta-D-fructofuranose | cytosol | 5.3.1.9 | hpc:HPPC_05680 | -
Phosphoglucomutase | Glucose-1-phosphate ⇌ D-glucose-6-phosphate | cytosol | 5.4.2.2, 5.4.2.5 | stur:STURON_00823 or hpc:HPPC_06270 | -
Glucose-6-Phosphate Isomerase | D-glucose-6-phosphate ⇌ beta-D-Glucose 6-phosphate | cytosol | 5.1.3.15, 5.3.1.9 | hpc:HPPC_05680 | -
Glucose-6-Phosphate Isomerase | beta-D-Glucose 6-phosphate ⇌ D-fructose-6-phosphate | cytosol | 5.3.1.9 | hpc:HPPC_05680 | -
Glucokinase | beta-D-Glucose + ATP ⇌ ADP + H+ + beta-D-Glucose 6-phosphate | cytosol | 2.7.1.1, 2.7.1.2 | hpc:HPPC_05355 | -
pyruvate synthase | 2 Oxidizedferredoxin + CoA + Pyruvate ⇌ 2 Reducedferredoxin + CO2 + Acetyl-CoA + H+ | cytosol | 1.2.7.-, 1.2.7.1 | hhp:HPSH112_04070 or hpc:HPPC_02925 or hpj:jhp_1035 or hpc:HPPC_05400 or hpc:HPPC_05390 or hpc:HPPC_05395 | -
ATP:alpha-D-glucose 6-phosphotransferase | ALPHA-D-GLUCOSE + ATP ⇌ ADP + H+ + 6-O-phosphonato-alpha-D-glucopyranose | cytosol | 2.7.1.1, 2.7.1.2 | hpc:HPPC_05355 | -
2-Phospho-D-glycerate 2,3-phosphomutase | 3-Phosphoglycerate ⇌ 2-Phospho-D-glycerate | cytosol | 5.4.2.1, 5.4.2.11, 5.4.2.12 | hpc:HPPC_04925 | -
14-3-2-protein | 2-Phospho-D-glycerate ⇌ H2O + Phosphoenolpyruvate | cytosol | 4.2.1.11 | hpc:HPPC_00785 | -
1,6-Diphosphofructose aldolase | 1,6-di-O-phosphonato-beta-D-fructofuranose ⇌ Glycerone-phosphate + Glyceraldehyde3-phosphate | cytosol | 4.1.2.13 | hpc:HPPC_00890 | -
Triosephosphate Isomerase | Glyceraldehyde3-phosphate ⇌ Glycerone-phosphate | cytosol | 5.3.1.1 | hpc:HPPC_00970 | -
3-phosphoglyceraldehyde dehydrogenase | NAD + Phosphate + Glyceraldehyde3-phosphate ⇌ NADH + H+ + 1,3-Bisphospho-D-glycerate | cytosol | 1.2.1.12, 1.2.1.59 | hpc:HPPC_06625 or hpc:HPPC_04640 | -
3-PGK | ATP + 3-Phosphoglycerate ⇌ ADP + 1,3-Bisphospho-D-glycerate | cytosol | 2.7.2.3 | hpc:HPPC_06620 | -
Acetyl-Coa Synthetase | ATP + CoA + Acetate → PPi + AMP + Acetyl-CoA + H+ | cytosol | 6.2.1.1 | lok:Loa_02491 or hpc:HPPC_02025 | -
ALCOHOL-DEHYDROG-RXN | Ethanol + NAD ⇌ NADH + H+ + Acetaldehyde | cytosol | 1.1.1.1, 1.1.1.71 | hya:HY04AAS1_1631 | -